One subsystem of Oleispira_sp_MAG_03_testmultiplegenomes (TheMEMOLab/SalmonMicrobialGenomeAtlas_SMGA), a genome-scale metabolic model of an organism or community that the file does not name: 21 reactions and 22 genes.
The model file names no subsystems; reactions are grouped by the subsystem or pathway that their identifiers have in BiGG, VMH, KEGG or MetaCyc, so a group may be only a fragment of its pathway.

reaction | equation | compartment | EC | gene rule | PMID
L arginine carboxy lyase agmatine forming | H+ + L-Arginine => CO2 + Agmatine | cytosol | 4.1.1.19 | Oleispira_sp._MAG_03__testmultiplegenomes.RAST.CDS.1008 or Oleispira_sp._MAG_03__testmultiplegenomes.RAST.CDS.2969 | -
Agmatine amidinohydrolase | H2O + Agmatine => Urea + Putrescine | cytosol | 3.5.3.11 | Oleispira_sp._MAG_03__testmultiplegenomes.RAST.CDS.1016 | -
carboxyspermidine NADP plus oxidoreductase | H+ + NADPH + Putrescine + L-Aspartate 4-semialdehyde <=> H2O + NADP+ + Carboxyspermidine | cytosol | 1.5.1.-, 1.5.1.43 | Oleispira_sp._MAG_03__testmultiplegenomes.RAST.CDS.2979 or Oleispira_sp._MAG_03__testmultiplegenomes.RAST.CDS.1009 or Oleispira_sp._MAG_03__testmultiplegenomes.RAST.CDS.2970 | -
carboxyspermidine carboxy lyase spermidine forming | H+ + Carboxyspermidine => CO2 + Spermidine | cytosol | 4.1.1.-, 4.1.1.96 | Oleispira_sp._MAG_03__testmultiplegenomes.RAST.CDS.1010 or Oleispira_sp._MAG_03__testmultiplegenomes.RAST.CDS.2978 | -
N2 Acetyl L ornithine amidohydrolase | H2O + N2-Acetyl-L-ornithine <=> Acetate + Ornithine | cytosol | 3.5.1.14, 3.5.1.16 | Oleispira_sp._MAG_03__testmultiplegenomes.RAST.CDS.1726 | -
N acetyl L citrulline amidohydrolase | H2O + Naccitr_L <=> Acetate + L-Citrulline | cytosol | 3.5.1.16 | Oleispira_sp._MAG_03__testmultiplegenomes.RAST.CDS.1726 | -
Carbamoyl phosphate L ornithine carbamoyltransferase | Carbamoyl phosphate + Ornithine => H+ + Phosphate + L-Citrulline | cytosol | 2.1.3.3 | Oleispira_sp._MAG_03__testmultiplegenomes.RAST.CDS.1274 | -
N2 Acetyl L ornithine L glutamate N acetyltransferase | L-Glutamate + N2-Acetyl-L-ornithine <=> N-Acetyl-L-glutamate + Ornithine | cytosol | 2.3.1.35 | Oleispira_sp._MAG_03__testmultiplegenomes.RAST.CDS.2392 | -
ATP N acetyl L glutamate 5 phosphotransferase | ATP + N-Acetyl-L-glutamate <=> ADP + N-Acetyl-L-glutamyl 5-phosphate | cytosol | 2.7.2.8 | Oleispira_sp._MAG_03__testmultiplegenomes.RAST.CDS.2726 | -
N acetyl L glutamate 5 semialdehyde NADP plus 5 oxidoreductase phosphrylating | H+ + NADPH + N-Acetyl-L-glutamyl 5-phosphate => Phosphate + NADP+ + N-Acetyl-L-glutamate 5-semialdehyde | cytosol | 1.2.1.38 | Oleispira_sp._MAG_03__testmultiplegenomes.RAST.CDS.1105 | -
N2 Acetyl L ornithine 2 oxoglutarate aminotransferase | 2-Oxoglutarate + N2-Acetyl-L-ornithine <=> L-Glutamate + N-Acetyl-L-glutamate 5-semialdehyde | cytosol | 2.6.1.11 | Oleispira_sp._MAG_03__testmultiplegenomes.RAST.CDS.1273 | -
ATP L glutamate 5 phosphotransferase | ATP + L-Glutamate => ADP + L-Glutamate 5-phosphate | cytosol | 2.7.2.11 | Oleispira_sp._MAG_03__testmultiplegenomes.RAST.CDS.3281 | -
L glutamate 5 semialdehyde NADP plus 5 oxidoreductase phosphorylating | H+ + NADPH + L-Glutamate 5-phosphate => Phosphate + NADP+ + L-Glutamate 5-semialdehyde | cytosol | 1.2.1.41 | Oleispira_sp._MAG_03__testmultiplegenomes.RAST.CDS.514 | -
L Glutamate 5 semialdehyde NAD plus oxidoreductase | H2O + NAD+ + L-Glutamate 5-semialdehyde => 2 H+ + NADH + L-Glutamate | cytosol | 1.2.1.88, 1.5.1.12 | Oleispira_sp._MAG_03__testmultiplegenomes.RAST.CDS.1998 | -
acetyl CoA L glutamate N acetyltransferase | L-Glutamate + Acetyl-CoA => H+ + CoA + N-Acetyl-L-glutamate | cytosol | 2.3.1.1 | (Oleispira_sp._MAG_03__testmultiplegenomes.RAST.CDS.1725 or Oleispira_sp._MAG_03__testmultiplegenomes.RAST.CDS.2392) or Oleispira_sp._MAG_03__testmultiplegenomes.RAST.CDS.676 | -
R03314 | L-Glutamate 5-semialdehyde => H2O + H+ + 1-Pyrroline-5-carboxylate | cytosol | - | unknown gene | -
L Proline NAD plus 5 oxidoreductase | NAD+ + L-Proline <=> 2 H+ + NADH + 1-Pyrroline-5-carboxylate | cytosol | 1.5.1.2 | Oleispira_sp._MAG_03__testmultiplegenomes.RAST.CDS.2685 | -
L Proline NADP plus 5 oxidoreductase | NADP+ + L-Proline <=> 2 H+ + NADPH + 1-Pyrroline-5-carboxylate | cytosol | 1.5.1.2 | Oleispira_sp._MAG_03__testmultiplegenomes.RAST.CDS.2685 | -
Proline dehydrogenase | FAD + L-Proline <=> FADH2 + 1-Pyrroline-5-carboxylate | cytosol | 1.5.99.8 | Oleispira_sp._MAG_03__testmultiplegenomes.RAST.CDS.1998 | -
4 Aminobutyraldehyde NAD plus oxidoreductase | H2O + NADP+ + 4-Aminobutanal => 2 H+ + NADPH + 4-Aminobutanoate | cytosol | 1.2.1.3 | Oleispira_sp._MAG_03__testmultiplegenomes.RAST.CDS.321 or Oleispira_sp._MAG_03__testmultiplegenomes.RAST.CDS.2709 | -
4 aminobutanal NAD plus 1 oxidoreductase | H2O + NAD+ + 4-Aminobutanal => 2 H+ + NADH + 4-Aminobutanoate | cytosol | 1.2.1.-, 1.2.1.19, 1.2.1.3 | Oleispira_sp._MAG_03__testmultiplegenomes.RAST.CDS.2709 or Oleispira_sp._MAG_03__testmultiplegenomes.RAST.CDS.321 | -

Genes: Oleispira_sp._MAG_03__testmultiplegenomes.RAST.CDS.3281, Oleispira_sp._MAG_03__testmultiplegenomes.RAST.CDS.1998, Oleispira_sp._MAG_03__testmultiplegenomes.RAST.CDS.1725, Oleispira_sp._MAG_03__testmultiplegenomes.RAST.CDS.2392, Oleispira_sp._MAG_03__testmultiplegenomes.RAST.CDS.676, Oleispira_sp._MAG_03__testmultiplegenomes.RAST.CDS.1008, Oleispira_sp._MAG_03__testmultiplegenomes.RAST.CDS.2969, Oleispira_sp._MAG_03__testmultiplegenomes.RAST.CDS.1726, Oleispira_sp._MAG_03__testmultiplegenomes.RAST.CDS.1016, Oleispira_sp._MAG_03__testmultiplegenomes.RAST.CDS.2685, Oleispira_sp._MAG_03__testmultiplegenomes.RAST.CDS.1274, Oleispira_sp._MAG_03__testmultiplegenomes.RAST.CDS.321, Oleispira_sp._MAG_03__testmultiplegenomes.RAST.CDS.2709, Oleispira_sp._MAG_03__testmultiplegenomes.RAST.CDS.1273, Oleispira_sp._MAG_03__testmultiplegenomes.RAST.CDS.2726, Oleispira_sp._MAG_03__testmultiplegenomes.RAST.CDS.514, Oleispira_sp._MAG_03__testmultiplegenomes.RAST.CDS.1105, Oleispira_sp._MAG_03__testmultiplegenomes.RAST.CDS.2979, Oleispira_sp._MAG_03__testmultiplegenomes.RAST.CDS.1009, Oleispira_sp._MAG_03__testmultiplegenomes.RAST.CDS.2970, Oleispira_sp._MAG_03__testmultiplegenomes.RAST.CDS.1010, Oleispira_sp._MAG_03__testmultiplegenomes.RAST.CDS.2978

Subsystem: Arginine and proline metabolism